# Ribosome - Vibrio sp. dhg
KEGG pathway vid03010
Organism: Vibrio sp. dhg (Prokaryotes > Bacteria > other Gammaproteobacteria > Vibrio)
Projected from a reference pathway through KEGG orthologs, so not all of it need apply to this organism.
Only part of this genome's gene assignments is listed here.
Class: Genetic Information Processing > Translation

Genes
  rplK (DBX26_14540): large subunit ribosomal protein L11 [K02867]
  DBX26_01190: 50S ribosomal protein L16 [K02878]
  rplQ (DBX26_01285): large subunit ribosomal protein L17 [K02879]
  DBX26_01235: 50S ribosomal protein L18 [K02881]
  rplU (DBX26_01480): large subunit ribosomal protein L21 [K02888]
  rpmG (DBX26_00690): large subunit ribosomal protein L33 [K02913]
  rpmH (DBX26_15445): large subunit ribosomal protein L34 [K02914]
  DBX26_01265: 30S ribosomal protein S13 [K02952]
  rpsR (DBX26_13655): small subunit ribosomal protein S18 [K02963]
  rpsB (DBX26_10830): small subunit ribosomal protein S2 [K02967]
  DBX26_01185: 30S ribosomal protein S3 [K02982]
  DBX26_13665: 30S ribosomal protein S6 [K02990]
  DBX26_13815: 30S ribosomal protein S7 [K02992]
